Cardiolipin Biosynthesis CL(12:0/14:0/20:0/26:1(9Z)) (SMP0005517, PW006315)

Organism: Saccharomyces cerevisiae
Category: Metabolite Pathway / Metabolic

Description:
The biosynthesis of cardiolipin (CL) begins in the endoplasmic reticulum. Glycerone phosphate interacts with an NADPH resulting in the release of NADP and glycerol 3-phosphate. Glycerol 3-phosphate reacts with glycerol-3-phosphate O-acyltransferase resulting in the release of 1-acyl-sn-glycerol 3-phosphate (lysophosphatidic acid or LysoPA). The resulting compound reacts with an acyl-CoA via lysophosphatidate acyltransferase, resulting in the release of a phosphatidic acid (PA or 1,2-diacyl-sn-glycerol 3-phosphate). Phosphatidic acid is transported to the mitochondrial outer membrane. Once in, it gets transported into the mitochondrial inner membrane. The phosphatidic acid reacts with cytidine triphosphate through a phosphatidate cytidyltransferase resulting in the release of a CDP-diacylglycerol (CDP-DG). The resulting compound reacts with a glycerol 3-phosphate through a CDP-diacylglycerol-glycerol-3-phosphate 3-phosphatidyltransferase resulting in the release of cytidine monophosphate and phosphatidylglycerophosphate (PGP). PGP reacts with phosphatidylglycerophosphatase GEP4 resulting in the release of phosphatidylglycerol (PG). PG reacts with a CDP-DG through a cardiolipin synthase resulting in the release of CL and cytidine monophosphate. Cardiolipin remodelling begins with the removal of an acyl chain to form 1-monolysocardiolipin (1-MLCL) via the lipase Cld1p. This is followed by the enzyme Taz1p transferring an acyl chain from a phospholipid (e.g. phosphatidylcholine) to reform cardiolipin.

Proteins:
Glycerol-3-phosphate O-acyltransferase 2 (GPT2, P36148); Glycerol-3-phosphate O-acyltransferase 1 (SCT1, P32784); acyl-CoA:lyso-phospholipid acyltransferase (ALE1, Q08548); Probable 1-acyl-sn-glycerol-3-phosphate acyltransferase (SLC1, P33333); Lipase 4 (TGL4, P36165); Lysophosphatidic acid:oleoyl-CoA acyltransferase 1 (LOA1, Q06508); Lipase 5 (TGL5, Q12043); CDP-diacylglycerol--glycerol-3-phosphate 3-phosphatidyltransferase (PGS1, P25578); Phosphatidate cytidylyltransferase, mitochondrial (TAM41, P53230); Phosphatidylglycerophosphatase GEP4, mitochondrial (GEP4, P38812); Protein UPS1, mitochondrial (UPS1, Q05776); Mitochondrial distribution and morphology protein 34 (MDM34, P53083); Phosphatidate cytidylyltransferase (CDS1, P38221); Mitochondrial distribution and morphology protein 35 (MDM35, O60200); Maintenance of mitochondrial morphology protein 1 (MMM1, P41800); Mitochondrial distribution and morphology protein 10 (MDM10, P18409); Mitochondrial distribution and morphology protein 12 (MDM12, Q92328); Cardiolipin synthase (CMP-forming) (CRD1, Q07560); lipase Cldp1 (CENPK1137D_3078, N1P9W4); transacylase Taz1p (CENPK1137D_1833, N1NWI7)

Metabolites:
(2E)-Hexadecenoyl-CoA; 1-MLCL(0:0/12:0/14:0/20:0); 1-palmitoylglycerol 3-phosphate; 2-MLCL(12:0/14:0/20:0/0:0); CDP-DG(12:0/14:0); CDP-DG(20:0/26:1(9Z)); CL(12:0/14:0/20:0/26:1(9Z)); Coenzyme A; Cytidine monophosphate; Cytidine triphosphate; Glycerol 3-phosphate; Glycerone phosphate; Hydrogen Ion; NADP; NADPH; PA(12:0/14:0); PG(16:0/16:0); PGP(16:0/16:0); Palmityl-CoA; Phosphate; Pyrophosphate; Water

Steps:
1. Hydrogen Ion + Glycerone phosphate + NADPH => NADP + Glycerol 3-phosphate
2. (2E)-Hexadecenoyl-CoA + Glycerol 3-phosphate => Coenzyme A + 1-palmitoylglycerol 3-phosphate; catalyst: Glycerol-3-phosphate O-acyltransferase (GPT2, SCT1)
3. Palmityl-CoA + 1-palmitoylglycerol 3-phosphate => Coenzyme A + PA(12:0/14:0); catalyst: oleoyl-CoA: lysophosphatidate acyltransferase (LOA1, ALE1, TGL4, SLC1, TGL5)
4. Transport: PA(12:0/14:0) [Mitochondrial Outer Membrane] => PA(12:0/14:0) [Inner Membrane]; transporter: Ups1/Mdm35p heterodimer (UPS1, MDM35)
5. Transport: PA(12:0/14:0) [Endoplasmic Reticulum] => PA(12:0/14:0) [Mitochondrial Outer Membrane]; transporter: ERMES COMPLEX (MMM1, MDM12, MDM10, MDM34)
6. Cytidine triphosphate + Hydrogen Ion + PA(12:0/14:0) => CDP-DG(12:0/14:0) + Pyrophosphate; catalyst: Phosphatidate cytidylyltransferase (CDS1, TAM41); EC 2.7.7.41
7. CDP-DG(12:0/14:0) + Glycerol 3-phosphate => Cytidine monophosphate + PGP(16:0/16:0) + Hydrogen Ion; catalyst: CDP-diacylglycerol--glycerol-3-phosphate 3-phosphatidyltransferase (PGS1); EC 2.7.8.5
8. Water + PGP(16:0/16:0) => PG(16:0/16:0) + Phosphate; catalyst: Phosphatidylglycerophosphatase GEP4, mitochondrial (GEP4); EC 3.1.3.27
9. PG(16:0/16:0) + CDP-DG(20:0/26:1(9Z)) => Cytidine monophosphate + Hydrogen Ion + CL(12:0/14:0/20:0/26:1(9Z)); catalyst: Cardiolipin synthase (CMP-forming) (CRD1); EC 2.7.8.41
10. CL(12:0/14:0/20:0/26:1(9Z)) => CL(12:0/14:0/20:0/26:1(9Z)) (the change is not specified)
11. CL(12:0/14:0/20:0/26:1(9Z)) => 1-MLCL(0:0/12:0/14:0/20:0); catalyst: lipase Cldp1 (CENPK1137D_3078)
12. 1-MLCL(0:0/12:0/14:0/20:0) => 2-MLCL(12:0/14:0/20:0/0:0)
13. 2-MLCL(12:0/14:0/20:0/0:0) => 2-MLCL(12:0/14:0/20:0/0:0) (the change is not specified)
14. 2-MLCL(12:0/14:0/20:0/0:0) => CL(12:0/14:0/20:0/26:1(9Z)); catalyst: transacylase Taz1p (CENPK1137D_1833)

References:
PMID 8196651, PMID 7961476, PMID 15210723, PMID 7476212, PMID 8789261, PMID 9169874, PMID 11544256, PMID 8196765, PMID 24374639, PMID 7608137, PMID 1332308, PMID 8972579, PMID 8203164